# De Novo Triacylglycerol Biosynthesis TG(22:0/i-24:0/i-17:0) (PW144202)

Organism: Mus musculus
Category: Metabolic
Propagated by homology from PW037722

## Summary
A triglyceride (TG, triacylglycerol, TAG, or triacylglyceride) is an ester derived from glycerol and three fatty acids. Triglycerides are the main constituents of body fat in humans and other animals, as well as vegetable fat. They are also present in the blood to enable the bidirectional transference of adipose fat and blood glucose from the liver, and are a major component of human skin oils. (Wikipedia) De novo biosynthesis of triglycerides is also known as the phosphatidic acid pathway, and it is mainly associated with the liver and adipose tissue. All membrane-localized enzymes are coloured dark green in the image. First, dihydroxyacetone phosphate (or glycerone phosphate) from glycolysis is used by the cytosolic enzyme glycerol-3-phosphate dehydrogenase [NAD(+)] to synthesize sn-glycerol 3-phosphate. Second, the mitochondrial outer membrane enzyme glycerol-3-phosphate acyltransferase esterifies an acyl-group to the sn-1 position of sn-glycerol 3-phosphate to form 1-acyl-sn-glycerol 3-phosphate (lysophosphatidic acid or LPA). The next three steps are localized to the endoplasmic reticulum membrane. The enzyme 1-acyl-sn-glycerol-3-phosphate acyltransferase converts LPA into phosphatidic acid (1,2-diacyl-sn-glycerol 3-phosphate) by esterifying an acyl-group to the sn-2 position of the glycerol backbone. Next, magnesium-dependent phosphatidate phosphatase catalyzes the conversion of phosphatidic acid into diacylglycerol. Last, the enzyme diacylglycerol O-acyltransferase synthesizes triacylglycerol from diacylglycerol and a fatty acyl-CoA.

## Reactions among these elements
1. Dihydroxyacetone phosphate + NADH => Glycerol 3-phosphate + NAD; catalysed by Glycerol-3-phosphate dehydrogenase [NAD(+)], cytoplasmic (Gpd1)
2. Docosanoyl-CoA + Glycerol 3-phosphate => Coenzyme A + LysoPA(22:0/0:0); catalysed by Glycerol-3-phosphate acyltransferase (Gpam)
3. LysoPA(22:0/0:0) + Isotetracosanoyl-CoA => Coenzyme A + PA(22:0/i-24:0); catalysed by 1-Acyl-sn-glycerol-3-phosphate acyltransferase (Agpat2)
4. PA(22:0/i-24:0) + Water => DG(22:0/i-24:0/0:0) + Phosphate; catalysed by Phosphatidate phosphatase (Lpin1)
5. DG(22:0/i-24:0/0:0) + Isoheptadecanoyl-CoA => TG(22:0/i-24:0/i-17:0) + Coenzyme A; catalysed by Diacylglycerol O-acyltransferase

## Proteins
Glycerol-3-phosphate dehydrogenase [NAD(+)], cytoplasmic (Gpd1, P13707); Glycerol-3-phosphate dehydrogenase [NAD(+)], cytoplasmic (Gpd1, Q5DTS5); Glycerol-3-phosphate acyltransferase; 1-acyl-sn-glycerol-3-phosphate acyltransferase

## Genes in the diagram
Gpam, Agpat1, Lpin1, Dgat1

## Metabolites
Coenzyme A; DG(22:0/i-24:0/0:0); Dihydroxyacetone phosphate; Docosanoyl-CoA; Glycerol 3-phosphate; Hydrogen Ion; Isoheptadecanoyl-CoA; Isotetracosanoyl-CoA; LysoPA(22:0/0:0); NAD; NADH; PA(22:0/i-24:0); Phosphate; TG(22:0/i-24:0/i-17:0); Water